Nitrogen metabolism in an organism or community that the file does not name
Subsystem of Oliveira2022 - GSM Model of the Xylella fastidiosa’s_iMS508 (dfasasfa/Xyllela-ecModel-from-GECKO), a genome-scale metabolic model of an organism or community that the file does not name. It holds 6 reactions and 5 genes.

- HCO3- + H+ ⇌ CO2 + H2O in the cytoplasm. HCO3-+H+<=>CO2+H2O (EC 4.2.1.1), encoded by B9J09_RS10115.
- NADP+ + 2 L-Glutamate ⇌ NADPH + L-Glutamine + H+ + 2-Oxoglutarate in the cytoplasm. 2L-Glutamate+NADP+<=>L-Glutamine+2-Oxoglutarate+NADPH+H+ (EC 1.4.1.13), encoded by B9J09_RS11565 and B9J09_RS11570.
- NADP+ + L-Glutamate + H2O ⇌ NADPH + Ammonia + H+ + 2-Oxoglutarate in the cytoplasm. L-Glutamate+NADP++H2O<=>2-Oxoglutarate+Ammonia+NADPH+H+ (EC 1.4.1.4, 1.4.1.3, 1.4.1.13), encoded by B9J09_RS11565 and B9J09_RS11570.
- NAD+ + H2O + L-Glutamate ⇌ Ammonia + NADH + H+ + 2-Oxoglutarate in the cytoplasm. L-Glutamate+NAD++H2O<=>2-Oxoglutarate+Ammonia+NADH+H+ (EC 1.4.1.2, 1.4.1.3), encoded by B9J09_RS04430.
- Ammonia + ATP + L-Glutamate → L-Glutamine + ADP + Orthophosphate in the cytoplasm. ATP+L-Glutamate+Ammonia=>ADP+Orthophosphate+L-Glutamine (EC 6.3.1.2), encoded by B9J09_RS05975.
- Carbamate ⇌ Ammonia + CO2 in the cytoplasm. Carbamate<=>Ammonia+CO2 (EC 4.2.1.104, 3.5.1.110), no gene assigned.

Genes: B9J09_RS10115, B9J09_RS11565, B9J09_RS11570, B9J09_RS05975, B9J09_RS04430